Glycolysis / Gluconeogenesis in an organism or community that the file does not name
Subsystem of SRR9219867.asm1 (Gibbons-Lab/2021_microbiome_course_data), a genome-scale metabolic model of an organism or community that the file does not name. It holds 32 reactions and 63 genes.
The model file names no subsystems; reactions are grouped by the subsystem or pathway that their identifiers have in BiGG, VMH, KEGG or MetaCyc, so a group may be only a fragment of its pathway.

1. 6-phospho-beta-glucosidase, EC 3.2.1.86
   H2O + Salicin 6-phosphate ⇌ 2-(Hydroxymethyl)phenol + D-Glucose 6-phosphate  (cytosol)
   Genes: k141_105_24

2. Glucose-6-phosphate phosphatase, EC 3.1.3.58, 3.1.3.9
   D-Glucose 6-phosphate + H2O → D-Glucose + Phosphate  (cytosol)
   Genes: k141_203_57 or k141_84_58 or k141_91_106

3. GalMr_2
   Alpha D-glucose ⇌ D-Glucose  (cytosol)

4. Hexokinase (D-glucose:ATP), EC 2.7.1.1, 2.7.1.2
   ATP + D-Glucose → ADP + D-Glucose 6-phosphate + H+  (cytosol)
   Genes: k141_140_13 or k141_225_25 or k141_63_6

5. Glucose-6-phosphate isomerase, EC 5.3.1.9
   D-Glucose 6-phosphate ⇌ D-Fructose 6-phosphate  (cytosol)
   Genes: k141_239_2

6. Fructose 6-phosphate aldolase, EC 4.1.2
   D-Fructose 6-phosphate ⇌ Dihydroxyacetone + Glyceraldehyde 3-phosphate  (cytosol)
   Genes: k141_203_54 or k141_5_52

7. Fructose-bisphosphate aldolase, EC 4.1.2.13
   D-Fructose 1,6-bisphosphate ⇌ Dihydroxyacetone phosphate + Glyceraldehyde 3-phosphate  (cytosol)
   Genes: k141_145_13 or k141_220_3 or k141_227_3 or k141_227_4 or k141_277_7 or k141_78_41 or k141_88_81

8. Triose-phosphate isomerase, EC 5.3.1.1
   Dihydroxyacetone phosphate ⇌ Glyceraldehyde 3-phosphate  (cytosol)
   Genes: k141_220_4 or k141_5_21

9. Glyceraldehyde-3-phosphate dehydrogenase, EC 1.2.1.12, 1.2.1.59
   Glyceraldehyde 3-phosphate + NAD+ + Phosphate ⇌ 3-Phospho-D-glyceroyl phosphate + H+ + NADH  (cytosol)
   Genes: k141_220_5 or k141_4_10 or k141_88_87

10. Glyceraldehyde-3-phosphate dehydrogenase (NAD(P)+) (phosphorylating), EC 1.2.1.13, 1.2.1.59
   3-Phospho-D-glyceroyl phosphate + H+ + NADPH → Glyceraldehyde 3-phosphate + NADP+ + Phosphate  (cytosol)
   Genes: k141_220_5 or k141_4_10

11. GD3P2
   Glyceraldehyde 3-phosphate + H2O + NADP+ → 3-Phospho-D-glycerate + 2 H+ + NADPH  (cytosol)
   Genes: k141_99_12

12. Phosphoglycerate kinase, EC 2.7.2.3
   3-Phospho-D-glycerate + ATP ⇌ 3-Phospho-D-glyceroyl phosphate + ADP  (cytosol)
   Genes: k141_220_4

13. Phosphoglycerate mutase, EC 5.4.2.1, 5.4.2.11, 5.4.2.12
   D-Glycerate 2-phosphate ⇌ 3-Phospho-D-glycerate  (cytosol)
   Genes: k141_136_16 or k141_203_127 or k141_277_51

14. Glucose 6 phosphate isomerase, EC 5.3.1.9
   Beta D glucose 6 phosphate ⇌ D-Fructose 6-phosphate  (cytosol)
   Genes: k141_239_2

15. Phosphofructokinase, EC 2.7.1.11
   ATP + D-Fructose 6-phosphate → ADP + D-Fructose 1,6-bisphosphate + H+  (cytosol)
   Genes: k141_5_18 or k141_88_31 or (k141_5_18 and k141_88_31)

16. Fructose-bisphosphatase, EC 3.1.3.11
   D-Fructose 1,6-bisphosphate + H2O → D-Fructose 6-phosphate + Phosphate  (cytosol)
   Genes: k141_204_20 or k141_20_18 or k141_216_12 or k141_220_13 or k141_276_12 or k141_5_27

17. Glucose-6-phosphateisomerase,glycosome
   Alpha-D-glucose 6 phosphate ⇌ D-Fructose 6-phosphate  (cytosol)
   Genes: k141_239_2

18. Alcohol dehydrogenase (ethanol, NADP), EC 1.1.1.1, 1.1.1.184, 1.1.1.2, 1.1.1.21, 1.1.1.71
   Ethanol + NADP+ ⇌ Acetaldehyde + H+ + NADPH  (cytosol)
   Genes: k141_123_24 or k141_151_10 or k141_207_5 or k141_226_23 or k141_276_24

19. Enolase, EC 4.2.1.11
   D-Glycerate 2-phosphate ⇌ H2O + Phosphoenolpyruvate  (cytosol)
   Genes: k141_273_97

20. Pyruvate kinase, EC 2.7.1.40
   ADP + H+ + Phosphoenolpyruvate → ATP + Pyruvate  (cytosol)
   Genes: k141_225_49 or k141_234_20 or k141_88_162

21. L-lactate dehydrogenase, EC 1.1.1.27
   L-Lactate + NAD+ ⇌ H+ + NADH + Pyruvate  (cytosol)
   Genes: k141_145_38 or k141_277_58

22. Pyruvate dehydrogenase, EC 1.2.1.51, 1.2.4.1, 1.8.1.4, 2.3.1.12
   CoA + NAD+ + Pyruvate → Acetyl-CoA + CO2 + NADH  (cytosol)
   Genes: k141_256_21 or (k141_203_160 and k141_256_23) or (k141_217_3 and k141_256_22) or (k141_256_21 and k141_256_22) or (k141_203_160 and k141_217_3 and k141_256_23) or (k141_256_21 and k141_256_22 and k141_256_23)

23. Pyruvate-ferredoxin oxidoreductase, EC 1.2.7.1, 1.2.7.11
   CoA + 2 Oxidized ferredoxin + Pyruvate → Acetyl-CoA + CO2 + 2 Reduced ferredoxin + H+  (cytosol)
   Genes: k141_196_7

24. Phosphoenolpyruvate synthase, EC 2.7.9.2
   ATP + H2O + Pyruvate → AMP + 2 H+ + Phosphoenolpyruvate + Phosphate  (cytosol)
   Genes: k141_88_11

25. Glucose-1-phosphatase, EC 3.1.3.10
   D-Glucose 1-phosphate + H2O → D-Glucose + Phosphate  (cytosol)
   Genes: k141_216_12 or k141_226_19 or k141_91_106

26. Glucose-1-phosphatase, EC 3.1.3.10
   D-Glucose 1-phosphate + H2O → D-Glucose + Phosphate  (periplasm)
   Genes: k141_222_35 or k141_225_132

27. Glycine-cleavage complex, EC 1.8.1.4
   Dihydrolipolprotein H2S2X + NAD+ → H+ + Lipoylprotein S2X + NADH  (cytosol)
   Genes: k141_217_3 or k141_256_21 or (k141_256_21 and k141_5_69) or (k141_105_22 and k141_105_23 and k141_256_21)

28. Glucose-1-phosphate adenylyltransferase, EC 2.7.7.27
   ATP + D-Glucose 1-phosphate + H+ → ADPglucose + Diphosphate  (cytosol)
   Genes: k141_187_89 or k141_40_3

29. Glucokinase/hexokinase (glc-A)
   ATP + Alpha D-glucose → ADP + Alpha-D-glucose 6 phosphate + H+  (cytosol)
   Genes: k141_225_25

30. Phosphoenolpyruvate carboxykinase (GTP), EC 4.1.1.32
   GTP + Oxaloacetate → CO2 + GDP + Phosphoenolpyruvate  (cytosol)
   Genes: k141_187_60

31. 1,4-alpha-glucan branching enzyme (glycogen -> bglycogen), EC 2.4.1.18
   Glycogen C6H10O5 → Branching glycogen  (cytosol)
   Genes: k141_187_91

32. Glycogen debranching enzyme (bglycogen -> glycogen), EC 2.4.1.18
   Branching glycogen → Glycogen C6H10O5  (cytosol)
   Genes: k141_187_90